1781.90 (emmamglass/ProbioticsAndWomensHealth): Propanoate metabolism
Organism: Mycobacterium marinum
7 reactions and 14 genes.
The model file names no subsystems; reactions are grouped by the subsystem or pathway that their identifiers have in BiGG, VMH, KEGG or MetaCyc, so a group may be only a fragment of its pathway.
The model names genes by KEGG entries, such as lok:Loa_02491. These are probably homologs, not this organism's own genes.

reaction | equation | compartment | EC | gene rule | PMID
ATP:propanoate adenyltransferase | Propionate + ATP → Propionyladenylate + PPi | cytosol | 6.2.1.1, 6.2.1.17 | lok:Loa_02491 or mmi:MMAR_3488 or rch:RUM_09930 or tcb:TCARB_0218 or azz:DEW08_02685 or mgi:Mflv_4983 or mmi:MMAR_5155 | -
Propionyladenylate:Coa Propionyltransferase | CoA + Propionyladenylate ⇌ AMP + H+ + Propionyl-CoA | cytosol | 6.2.1.1, 6.2.1.17 | lok:Loa_02491 or mmi:MMAR_3488 or rch:RUM_09930 or tcb:TCARB_0218 or azz:DEW08_02685 or mgi:Mflv_4983 or mmi:MMAR_5155 | -
PTAALT-RXN | Phosphate + Propionyl-CoA ⇌ CoA + Propionyl phosphate | cytosol | 2.3.1.-, 2.3.1.222, 2.3.1.8 | mmi:MMAR_0710 | -
ATP:propanoate phosphotransferase | ATP + Propionate ⇌ Propionyl phosphate + ADP | cytosol | 2.7.2.1, 2.7.2.15 | mmi:MMAR_0711 or achr:C2U31_11105 | -
(2S,3R)-3-Hydroxybutane-1,2,3-tricarboxylate pyruvate-lyase | Methylisocitrate ⇌ Pyruvate + Succinate | cytosol | 4.1.3.30 | mli:MULP_01551 or pcl:Pcal_0624 | -
Malonyl-Coa:Pyruvate Carboxytransferase | Pyruvate + Malonyl-CoA ⇌ Acetyl-CoA + Oxaloacetate | cytosol | 2.1.3.1 | bsol:FSW04_00200 | -
2-Hydroxybutane-1,2,3-tricarboxylate hydro-lyase | 2-Methylcitrate ⇌ cis-2-Methylaconitate + H2O | cytosol | 4.2.1.79 | mmi:MMAR_1379 | -